One subsystem of SRR9220134.asm1 (Gibbons-Lab/2021_microbiome_course_data), a genome-scale metabolic model of an organism or community that the file does not name: 4 reactions and 3 genes.
The model file names no subsystems; reactions are grouped by the subsystem or pathway that their identifiers have in BiGG, VMH, KEGG or MetaCyc, so a group may be only a fragment of its pathway.

1. Galactose-6-phosphate isomerase
   D-Galactose 6-phosphate <=> D-Tagatose 6-phosphate  (cytosol)
   Genes: k141_31_110

2. CT6PT
   CTP + D-Tagatose 6-phosphate => CDP + H+ + D-Tagatose 1,6-biphosphate  (cytosol)
   Genes: k141_5_18

3. UT6PT
   D-Tagatose 6-phosphate + UTP => H+ + D-Tagatose 1,6-biphosphate + UDP  (cytosol)
   Genes: k141_5_18

4. Galactose 1 phosphate uridylyltransferase, EC 2.7.7.10, 2.7.7.64
   Alpha-D-Galactose 1-phosphate + H+ + UTP <=> Diphosphate + UDPgalactose  (cytosol)
   Genes: k141_138_124

Subsystem: Galactose metabolism